One subsystem of EMBL GEMs Ralstonia pickettii 12J, a genome-scale metabolic model of Ralstonia pickettii 12J: 30 reactions and 17 genes.
The model file names no subsystems; reactions are grouped by the subsystem or pathway that their identifiers have in BiGG, VMH, KEGG or MetaCyc, so a group may be only a fragment of its pathway.

1. Acetaldehyde reversible transport
   Acetaldehyde [extracellular space] ⇌ Acetaldehyde [cytosol]
   Genes: none (spontaneous)

2. 2 oxoglutarate reversible transport via symport
   2-Oxoglutarate [extracellular space] + H+ [extracellular space] ⇌ 2-Oxoglutarate [cytosol] + H+ [cytosol]
   Genes: WP_012430002.1

3. L arganine reversible transport via proton symport
   L-Arginine [extracellular space] + H+ [extracellular space] → L-Arginine [cytosol] + H+ [cytosol]
   Genes: WP_004635973.1

4. Aspartate transport via proton symport (2 H)
   L-Aspartate [extracellular space] + 2 H+ [extracellular space] → L-Aspartate [cytosol] + 2 H+ [cytosol]
   Genes: WP_004633821.1

5. Benzoate transport (diffusion)
   Benzoate [extracellular space] ⇌ Benzoate [cytosol]
   Genes: none (spontaneous)

6. Lysine/Cadaverine antiporter
   1,5-Diaminopentane [cytosol] + H+ [extracellular space] + L-Lysine [extracellular space] → H+ [cytosol] + L-Lysine [cytosol] + 1,5-Diaminopentane [extracellular space]

7. CO2 transporter via diffusion
   CO2 [extracellular space] ⇌ CO2 [cytosol]
   Genes: none (spontaneous)

8. D lactate transport via proton symport
   H+ [extracellular space] + D-Lactate [extracellular space] ⇌ H+ [cytosol] + D-Lactate [cytosol]
   Genes: WP_004629075.1

9. Fumarate transport via proton symport (2 H)
   Fumarate [extracellular space] + 2 H+ [extracellular space] → Fumarate [cytosol] + 2 H+ [cytosol]
   Genes: WP_004633821.1

10. Glyceraldehyde facilitated diffusion
   D-Glyceraldehyde [extracellular space] ⇌ D-Glyceraldehyde [cytosol]
   Genes: WP_012435823.1 or WP_012436764.1

11. Glycolate transport via proton symport, reversible
   Glycolate [extracellular space] + H+ [extracellular space] ⇌ Glycolate [cytosol] + H+ [cytosol]
   Genes: WP_004629075.1

12. Glycerol transport via channel
   Glycerol [cytosol] ⇌ Glycerol [extracellular space]
   Genes: WP_012435823.1 or WP_012436764.1 or WP_012436777.1

13. H2O transport via diffusion
   H2O [extracellular space] ⇌ H2O [cytosol]
   Genes: WP_012436777.1 (can also be spontaneous)

14. H2St
   Hydrogen sulfide [extracellular space] ⇌ Hydrogen sulfide [cytosol]
   Genes: none (spontaneous)

15. Potassium reversible transport  via proton symport
   H+ [extracellular space] + Potassium [extracellular space] → H+ [cytosol] + Potassium [cytosol]
   Genes: WP_004633374.1

16. L lactate reversible transport via proton symport
   H+ [extracellular space] + L-Lactate [extracellular space] ⇌ H+ [cytosol] + L-Lactate [cytosol]
   Genes: WP_004629075.1 or WP_012430067.1

17. L lysine reversible transport via proton symport
   H+ [extracellular space] + L-Lysine [extracellular space] → H+ [cytosol] + L-Lysine [cytosol]
   Genes: WP_012435573.1

18. Malate transport via proton symport (2 H)
   2 H+ [extracellular space] + L-Malate [extracellular space] → 2 H+ [cytosol] + L-Malate [cytosol]
   Genes: WP_004633821.1

19. Ammonia reversible transport
   Ammonium [extracellular space] ⇌ Ammonium [cytosol]
   Genes: WP_004637072.1 (can also be spontaneous)

20. O2 transport  diffusion
   O2 [extracellular space] ⇌ O2 [cytosol]
   Genes: none (spontaneous)

21. Phosphate reversible transport via symport
   H+ [extracellular space] + Phosphate [extracellular space] ⇌ H+ [cytosol] + Phosphate [cytosol]
   Genes: D7S52_RS09100 [WP_004626498_1]

22. L proline reversible transport via proton symport
   H+ [extracellular space] + L-Proline [extracellular space] ⇌ H+ [cytosol] + L-Proline [cytosol]
   Genes: WP_004633256.1 or WP_012429979.1 or WP_024542591.1

23. Na+/Proline-L symporter
   Sodium [extracellular space] + L-Proline [extracellular space] → Sodium [cytosol] + L-Proline [cytosol]
   Genes: WP_004633256.1

24. Putrescine/ornithine antiporter
   Ornithine [cytosol] + Putrescine [extracellular space] ⇌ Putrescine [cytosol] + Ornithine [extracellular space]
   Genes: WP_015855684.1

25. Pyridoxine transport via diffusion
   Pyridoxine [extracellular space] ⇌ Pyridoxine [cytosol]

26. Pyruvate transport in via proton symport
   H+ [extracellular space] + Pyruvate [extracellular space] ⇌ H+ [cytosol] + Pyruvate [cytosol]
   Genes: WP_012430067.1

27. Spermidine transport out via proton antiport
   Spermidine [cytosol] + H+ [extracellular space] → H+ [cytosol] + Spermidine [extracellular space]
   Genes: WP_004635140.1

28. Succinate transport via proton symport (2 H)
   2 H+ [extracellular space] + Succinate [extracellular space] → 2 H+ [cytosol] + Succinate [cytosol]
   Genes: WP_004633821.1

29. Urea transport via facilitate diffusion
   Urea [extracellular space] ⇌ Urea [cytosol]
   Genes: WP_012435823.1 or WP_012436764.1

30. Xanthosine transport in via proton symport
   H+ [extracellular space] + Xanthosine [extracellular space] ⇌ H+ [cytosol] + Xanthosine [cytosol]

Genes: WP_012430002.1, WP_004635973.1, WP_004633821.1, WP_004629075.1, WP_012435823.1, WP_012436764.1, WP_012436777.1, WP_004633374.1, WP_012430067.1, WP_012435573.1, WP_004637072.1, D7S52_RS09100, WP_004633256.1, WP_012429979.1, WP_024542591.1, WP_015855684.1, WP_004635140.1

Subsystem: Transport, extracellular